Pathway: Nucleotide metabolism - Actinomyces sp. zg-332
KEGG pathway actm01232
Organism: Actinomyces sp. zg-332 (Prokaryotes > Bacteria > Actinomycetota > Actinomyces)
Genes are placed on KEGG's reference pathway by orthology. The organism may not use every step.
Class: Pathway map

Deoxyribonucleotide biosynthesis, ADP/GDP/CDP/UDP => dATP/dGTP/dCTP/dUTP (module M00053, complete in this genome):
Step 1: ADP => dADP. dADP + Thioredoxin disulfide + H2O <=> Thioredoxin + ADP (R02017, EC 1.17.4.1). Catalysed by ribonucleoside-diphosphate reductase alpha chain: nrdE (HCQ94_00120); ribonucleoside-diphosphate reductase beta chain: nrdF (HCQ94_00125).
Step 2: dADP <=> dATP. ATP + dADP <=> ADP + dATP (R01137, EC 2.7.4.6). Catalysed by nucleoside-diphosphate kinase: ndk (HCQ94_03585).
Step 3: New starting compound: GDP => dGDP. dGDP + Thioredoxin disulfide + H2O <=> GDP + Thioredoxin (R02019, EC 1.17.4.1). Catalysed by ribonucleoside-diphosphate reductase alpha chain: nrdE; ribonucleoside-diphosphate reductase beta chain: nrdF.
Step 4: dGDP <=> dGTP. ATP + dGDP <=> ADP + dGTP (R01857, EC 2.7.4.6). Catalysed by nucleoside-diphosphate kinase: ndk.
Step 5: New starting compound: CDP => dCDP. dCDP + Thioredoxin disulfide + H2O <=> Thioredoxin + CDP (R02024, EC 1.17.4.1). Catalysed by ribonucleoside-diphosphate reductase alpha chain: nrdE; ribonucleoside-diphosphate reductase beta chain: nrdF.
Step 6: dCDP <=> dCTP. ATP + dCDP <=> ADP + dCTP (R02326, EC 2.7.4.6). Catalysed by nucleoside-diphosphate kinase: ndk.
Step 7: New starting compound: UDP <=> dUDP. dUDP + Thioredoxin disulfide + H2O <=> Thioredoxin + UDP (R02018, EC 1.17.4.1). Catalysed by ribonucleoside-diphosphate reductase alpha chain: nrdE; ribonucleoside-diphosphate reductase beta chain: nrdF.
Step 8: dUDP <=> dUTP. ATP + dUDP <=> ADP + dUTP (R02331, EC 2.7.4.6). Catalysed by nucleoside-diphosphate kinase: ndk.

Guanine ribonucleotide biosynthesis, IMP => GDP,GTP (module M00050, complete in this genome):
Step 1: IMP => Xanthosine 5'-phosphate. IMP + NAD+ + H2O <=> Xanthosine 5'-phosphate + NADH + H+ (R01130, EC 1.1.1.205). Catalysed by IMP dehydrogenase: guaB (HCQ94_01355).
Step 2: Xanthosine 5'-phosphate => GMP. ATP + Xanthosine 5'-phosphate + Ammonia <=> AMP + Diphosphate + GMP (R01230, EC 6.3.5.2). Catalysed by GMP synthase (glutamine-hydrolysing): guaA (HCQ94_04575). Alternatively: ATP + Xanthosine 5'-phosphate + L-Glutamine + H2O <=> AMP + Diphosphate + GMP + L-Glutamate (R01231, EC 6.3.5.2). Catalysed by GMP synthase (glutamine-hydrolysing): guaA.
Step 3: GMP <=> GDP. ATP + GMP <=> ADP + GDP (R00332, EC 2.7.4.8). Catalysed by guanylate kinase: gmk (HCQ94_02640).
Step 4: GDP <=> GTP. ATP + GDP <=> ADP + GTP (R00330, EC 2.7.4.6). Catalysed by nucleoside-diphosphate kinase: ndk.

Pyrimidine ribonucleotide biosynthesis, UMP => UDP/UTP,CDP/CTP (module M00052, complete in this genome):
Step 1: UMP <=> UDP. ATP + UMP <=> ADP + UDP (R00158, EC 2.7.4.22). Catalysed by uridylate kinase: HCQ94_02530.
Step 2: UDP <=> UTP. ATP + UDP <=> ADP + UTP (R00156, EC 2.7.4.6). Catalysed by nucleoside-diphosphate kinase: ndk.
Step 3: UTP => CTP. ATP + UTP + Ammonia <=> ADP + Orthophosphate + CTP (R00571, EC 6.3.4.2). Catalysed by CTP synthase: HCQ94_03815. Alternatively: ATP + UTP + L-Glutamine + H2O <=> ADP + Orthophosphate + CTP + L-Glutamate (R00573, EC 6.3.4.2). Catalysed by CTP synthase: HCQ94_03815.
Step 4: CTP <=> CDP. ATP + CDP <=> ADP + CTP (R00570, EC 2.7.4.6). Catalysed by nucleoside-diphosphate kinase: ndk.

Adenine ribonucleotide biosynthesis, IMP => ADP,ATP (module M00049, complete in this genome):
Step 1: IMP => N6-(1,2-Dicarboxyethyl)-AMP. GTP + IMP + L-Aspartate <=> GDP + Orthophosphate + N6-(1,2-Dicarboxyethyl)-AMP (R01135, EC 6.3.4.4). Catalysed by adenylosuccinate synthase: HCQ94_00195.
Step 2: N6-(1,2-Dicarboxyethyl)-AMP => AMP. N6-(1,2-Dicarboxyethyl)-AMP <=> Fumarate + AMP (R01083, EC 4.3.2.2). Catalysed by adenylosuccinate lyase: purB (HCQ94_03955).
Step 3: AMP <=> ADP. ATP + AMP <=> 2 ADP (R00127, EC 2.7.4.3). Catalysed by adenylate kinase: HCQ94_00690.
Step 4: ADP <=> ATP. ATP + NDP <=> ADP + Nucleoside triphosphate (R00331, EC 2.7.4.6). Catalysed by nucleoside-diphosphate kinase: ndk.

Pyrimidine deoxyribonucleotide biosynthesis, UDP => dTTP (module M00938, partly present):
Step 1: UDP <=> dUDP. Reaction R02018 (nrdE, nrdF), as in step 7 of module M00053.
Step 2: dUDP <=> dUTP. Reaction R02331 (ndk), as in step 8 of module M00053.
Step 3: dUTP => dUMP. Reaction R02100. No gene is listed for this step.
Step 4: dUMP => dTMP. dUMP + 5,10-Methylenetetrahydrofolate <=> Dihydrofolate + dTMP (R02101, EC 2.1.1.45). Catalysed by thymidylate synthase: HCQ94_02440.
Step 5: dTMP => dTDP. Reaction R02094. No gene is listed for this step.
Step 6: dTDP <=> dTTP. ATP + dTDP <=> ADP + dTTP (R02093, EC 2.7.4.6). Catalysed by nucleoside-diphosphate kinase: ndk.

Further reactions:
  Inosine <=> Hypoxanthine. Inosine + Orthophosphate <=> Hypoxanthine + alpha-D-Ribose 1-phosphate (R01863, EC 2.4.2.1). Catalysed by purine-nucleoside phosphorylase: HCQ94_03505; purine-nucleoside phosphorylase: deoD (HCQ94_01845).
  Guanosine <=> Guanine. Guanosine + Orthophosphate <=> Guanine + alpha-D-Ribose 1-phosphate (R02147, EC 2.4.2.1). Catalysed by purine-nucleoside phosphorylase: HCQ94_03505; purine-nucleoside phosphorylase: deoD.
  Adenine <=> AMP. AMP + Diphosphate <=> Adenine + 5-Phospho-alpha-D-ribose 1-diphosphate (R00190, EC 2.4.2.7). Catalysed by adenine phosphoribosyltransferase: HCQ94_03440.
  Adenine => Hypoxanthine. Adenine + H2O <=> Hypoxanthine + Ammonia (R01244, EC 3.5.4.2). Catalysed by adenine deaminase: HCQ94_05055; adenine deaminase: add (HCQ94_04515).
  Hypoxanthine => IMP. IMP + Diphosphate <=> Hypoxanthine + 5-Phospho-alpha-D-ribose 1-diphosphate (R01132, EC 2.4.2.8). Catalysed by hypoxanthine phosphoribosyltransferase: hpt (HCQ94_05665).
  dGTP => Deoxyguanosine. dGTP + H2O <=> Deoxyguanosine + Triphosphate (R01856, EC 3.1.5.1). Catalysed by dGTPase: HCQ94_04175.
  Deoxyguanosine <=> Guanine. Deoxyguanosine + Orthophosphate <=> Guanine + 2-Deoxy-D-ribose 1-phosphate (R01969, EC 2.4.2.1). Catalysed by purine-nucleoside phosphorylase: HCQ94_03505; purine-nucleoside phosphorylase: deoD.
  Guanine => GMP. GMP + Diphosphate <=> Guanine + 5-Phospho-alpha-D-ribose 1-diphosphate (R01229, EC 2.4.2.22, 2.4.2.8). Catalysed by hypoxanthine phosphoribosyltransferase: hpt; xanthine phosphoribosyltransferase: HCQ94_04135.
  dGMP <=> dGDP. ATP + dGMP <=> ADP + dGDP (R02090, EC 2.7.4.8). Catalysed by guanylate kinase: gmk.
  Uracil => UMP. UMP + Diphosphate <=> Uracil + 5-Phospho-alpha-D-ribose 1-diphosphate (R00966, EC 2.4.2.9). Catalysed by uracil phosphoribosyltransferase: upp (HCQ94_05705).
  dCTP => dUTP. dCTP + H2O <=> dUTP + Ammonia (R02325, EC 3.5.4.13). Catalysed by dCTP deaminase: HCQ94_00400.
  Adenosine <=> Adenine. Adenosine + Orthophosphate <=> Adenine + alpha-D-Ribose 1-phosphate (R01561, EC 2.4.2.1). Catalysed by purine-nucleoside phosphorylase: HCQ94_03505; purine-nucleoside phosphorylase: deoD.
  Xanthine => Xanthosine 5'-phosphate. Xanthosine 5'-phosphate + Diphosphate <=> Xanthine + 5-Phospho-alpha-D-ribose 1-diphosphate (R02142, EC 2.4.2.22, 2.4.2.8). Catalysed by hypoxanthine phosphoribosyltransferase: hpt; xanthine phosphoribosyltransferase: HCQ94_04135.
  Xanthosine <=> Xanthine. Xanthosine + Orthophosphate <=> Xanthine + alpha-D-Ribose 1-phosphate (R02297, EC 2.4.2.1). Catalysed by purine-nucleoside phosphorylase: HCQ94_03505; purine-nucleoside phosphorylase: deoD.
  ATP => dATP. ATP + Formate <=> dATP + CO2 + H2O (R11634, EC 1.1.98.6). Catalysed by ribonucleoside-triphosphate reductase (formate): HCQ94_05910.
  GTP => dGTP. GTP + Formate <=> dGTP + CO2 + H2O (R11633, EC 1.1.98.6). Catalysed by ribonucleoside-triphosphate reductase (formate): HCQ94_05910.
  UTP => dUTP. UTP + Formate <=> dUTP + CO2 + H2O (R11635, EC 1.1.98.6). Catalysed by ribonucleoside-triphosphate reductase (formate): HCQ94_05910.
  CTP => dCTP. CTP + Formate <=> dCTP + CO2 + H2O (R11636, EC 1.1.98.6). Catalysed by ribonucleoside-triphosphate reductase (formate): HCQ94_05910.
  XTP => Xanthosine 5'-phosphate. XTP + H2O <=> Xanthosine 5'-phosphate + Diphosphate (R02720, EC 3.6.1.66). Catalysed by XTP/dITP diphosphohydrolase: rdgB (HCQ94_02520).
  dIDP <=> dITP. ATP + dIDP <=> ADP + dITP (R03530, EC 2.7.4.6). Catalysed by nucleoside-diphosphate kinase: ndk.
  dITP => 2'-Deoxyinosine 5'-phosphate. dITP + H2O <=> 2'-Deoxyinosine 5'-phosphate + Diphosphate (R03531, EC 3.6.1.66). Catalysed by XTP/dITP diphosphohydrolase: rdgB.
  Deoxyinosine <=> Hypoxanthine. Deoxyinosine + Orthophosphate <=> Hypoxanthine + 2-Deoxy-D-ribose 1-phosphate (R02748, EC 2.4.2.1). Catalysed by purine-nucleoside phosphorylase: HCQ94_03505; purine-nucleoside phosphorylase: deoD.
  IDP <=> ITP. ATP + IDP <=> ADP + ITP (R00722, EC 2.7.4.6). Catalysed by nucleoside-diphosphate kinase: ndk.
  dAMP <=> dADP. ATP + dAMP <=> ADP + dADP (R01547, EC 2.7.4.3). Catalysed by adenylate kinase: HCQ94_00690.
  Deoxyadenosine <=> Adenine. Deoxyadenosine + Orthophosphate <=> Adenine + 2-Deoxy-D-ribose 1-phosphate (R02557, EC 2.4.2.1). Catalysed by purine-nucleoside phosphorylase: HCQ94_03505; purine-nucleoside phosphorylase: deoD.

Modules complete in this genome:
  Adenine ribonucleotide biosynthesis, IMP => ADP,ATP (M00049)
  Guanine ribonucleotide biosynthesis, IMP => GDP,GTP (M00050)
  Pyrimidine ribonucleotide biosynthesis, UMP => UDP/UTP,CDP/CTP (M00052)
  Deoxyribonucleotide biosynthesis, ADP/GDP/CDP/UDP => dATP/dGTP/dCTP/dUTP (M00053)
